Reactions with no subsystem in Limosilactobacillus mucosae DSM 13345 (part 1 of 2)
Subsystem of Lactobacillus mucosae DSM 13345 (Tjmoutinho/Lactobacillus), a genome-scale metabolic model of Limosilactobacillus mucosae DSM 13345. It holds 318 reactions and 209 genes.

1. N-Acyl-L-aspartate amidohydrolase (rxn00390_c), EC 3.5.1.15
   H2O + N-Acyl-L-aspartate <=> L-Aspartate + Carboxylic acid  (cytosol)
   Genes: 1423771_._3_._peg_._567

2. aminopeptidase (rxn12637_c), EC 3.4.13.18
   H2O + gly-asp-L <=> Glycine + L-Aspartate  (cytosol)
   Genes: 1423771_._3_._peg_._1123 or 1423771_._3_._peg_._1863

3. Gly-Phe aminopeptidase (rxn12846_c), EC 3.4.11.2
   H2O + Gly-Phe <=> Glycine + L-Phenylalanine  (cytosol)
   Genes: 1423771_._3_._peg_._1123 or 1423771_._3_._peg_._1863

4. aminopeptidase (rxn12641_c), EC 3.4.13.18
   H2O + L-alanylglycine <=> Glycine + L-Alanine  (cytosol)
   Genes: 1423771_._3_._peg_._1123 or 1423771_._3_._peg_._1863

5. Gly-Try aminopeptidase (rxn12847_c), EC 3.4.11.2
   H2O + Gly-Tyr <=> Glycine + L-Tyrosine  (cytosol)
   Genes: 1423771_._3_._peg_._1123 or 1423771_._3_._peg_._1863

6. aminopeptidase (rxn12646_c), EC 3.4.13.18
   H2O + Gly-Gln <=> Glycine + L-Glutamine  (cytosol)
   Genes: 1423771_._3_._peg_._1123 or 1423771_._3_._peg_._1863

7. Gly-Cys aminopeptidase (rxn12844_c), EC 3.4.11.2
   H2O + Gly-Cys <=> Glycine + L-Cysteine  (cytosol)
   Genes: 1423771_._3_._peg_._1123 or 1423771_._3_._peg_._1863

8. methionyl aminopeptidase (rxn12634_c)
   H2O + gly-glu-L <=> L-Glutamate + Glycine  (cytosol)
   Genes: 1423771_._3_._peg_._1123 or 1423771_._3_._peg_._1863

9. 10-Formyltetrahydrofolate:L-glutamate ligase (ADP-forming) (rxn01210_c), EC 6.3.2.12, 6.3.2.17
   ATP + L-Glutamate + 10-Formyltetrahydrofolate => ADP + Phosphate + H+ + 10-Formyl-THF-L-glutamate  (cytosol)
   Genes: (1423771_._3_._peg_._1532 or 1423771_._3_._peg_._1766) and (1423771_._3_._peg_._1532 or 1423771_._3_._peg_._1766)

10. methionyl aminopeptidase (rxn12640_c)
   H2O + ala-L-glu-L <=> L-Glutamate + L-Alanine  (cytosol)
   Genes: 1423771_._3_._peg_._1123 or 1423771_._3_._peg_._1863

11. 4-Hydroxy-L-glutamate:2-oxoglutarate aminotransferase (rxn02339_c), EC 2.6.1.23
   2-Oxoglutarate + 4-Hydroxy-L-glutamate <=> L-Glutamate + 4-Hydroxy-2-oxoglutarate  (cytosol)
   Genes: 1423771_._3_._peg_._1880 or 1423771_._3_._peg_._1921 or 1423771_._3_._peg_._726 or 1423771_._3_._peg_._81

12. ATP:L-glutamate 1-phosphotransferase (rxn00181_c), EC 2.7.2.13
   ATP + L-Glutamate + H+ <=> ADP + L-Glutamyl 1-phosphate  (cytosol)
   Genes: 1423771_._3_._peg_._129

13. GramPositiveBiomass auto biomass (bio1)
   41.2914 ATP + 0.00793966 NAD + 0.00793966 NADP + 0.00793966 CoA + 0.00793966 FAD + 0.00793966 Pyridoxal phosphate + 0.00793966 S-Adenosyl-L-methionine + 0.261005 L-Glutamate + 0.00793966 Heme + 0.00793966 Mn2+ + 0.409331 Glycine + 0.00793966 Zn2+ + 0.267561 L-Alanine + 0.0424026 GTP + 0.323695 L-Lysine + 0.148326 L-Aspartate + 0.00793966 GSH + 0.00793966 Sulfate + 0.193398 L-Arginine + 0.0261242 CTP + 0.261005 L-Glutamine + 0.216753 L-Serine + 0.00793966 TPP + 0.00793966 Cu2+ + 0.113498 L-Methionine + 0.0282247 UTP + 0.00793966 Ca2+ + 0.0544956 L-Tryptophan + 0.176189 L-Phenylalanine + 41.257 H+ + 0.11104 L-Tyrosine + 0.056954 L-Cysteine + 0.00793966 Tetrahydrofolate + 0.00793966 Cl- + 0.34746 L-Leucine + 0.0144047 dATP + 0.00793966 Putrescine + 0.0819482 L-Histidine + 0.161028 L-Proline + 0.148326 L-Asparagine + 0.00793966 Co2+ + 0.307716 L-Valine + 0.186842 L-Threonine + 0.00793966 Calomide + 0.00793966 10-Formyltetrahydrofolate + 0.00793966 K+ + 0.00793966 Riboflavin + 0.0124697 dGTP + 0.00793966 Mg + 0.00793966 Spermidine + 0.270429 L-Isoleucine + 0.00793966 5-Methyltetrahydrofolate + 0.0124697 dCTP + 0.0144047 TTP + 0.00793966 Siroheme + 0.00180606 Bactoprenyl diphosphate + 0.00793966 Fe2+ + 0.00793966 fe3 + 0.00180606 tcam + 0.00793966 ACP + 0.00793966 2-Demethylmenaquinone 8 + 0.00793966 Menaquinone 8 + 0.00858713 phosphatidylethanolamine dioctadecanoyl + 0.00858713 Phosphatidylglycerol dioctadecanoyl + 0.00793966 Ubiquinone-8 + 0.00180606 Peptidoglycan polymer (n subunits) + 0.00180606 glycerol teichoic acid (n=45), linked, unsubstituted + 0.00180606 glycerol teichoic acid (n=45), linked, D-ala substituted + 0.00180606 glycerol teichoic acid (n=45), linked, glucose substituted + 0.00858713 Diisoheptadecanoylphosphatidylethanolamine + 0.00858713 Dianteisoheptadecanoylphosphatidylethanolamine + 0.00858713 Diisoheptadecanoylphosphatidylglycerol + 0.00858713 Dianteisoheptadecanoylphosphatidylglycerol + 0.00180606 Stearoyllipoteichoic acid (n=24), linked, unsubstituted + 0.00180606 Isoheptadecanoyllipoteichoic acid (n=24), linked, unsubstituted + 0.00180606 Anteisoheptadecanoyllipoteichoic acid (n=24), linked, unsubstituted + 0.00180606 Stearoyllipoteichoic acid (n=24), linked, glucose substituted + 0.00180606 Isoheptadecanoyllipoteichoic acid (n=24), linked, glucose substituted + 0.00180606 Anteisoheptadecanoyllipoteichoic acid (n=24), linked, glucose substituted + 0.00180606 Stearoyllipoteichoic acid (n=24), linked, N-acetyl-D-glucosamine + 0.00180606 Isoheptadecanoyllipoteichoic acid (n=24), linked, N-acetyl-D-glucosamine + 0.00180606 Anteisoheptadecanoyllipoteichoic acid (n=24), linked, N-acetyl-D-glucosamine + 0.00180606 Stearoyllipoteichoic acid (n=24), linked, D-alanine substituted + 0.00180606 Isoheptadecanoyllipoteichoic acid (n=24), linked, D-alanine substituted + 0.00180606 Anteisoheptadecanoyllipoteichoic acid (n=24), linked, D-alanine substituted + 0.00858713 Stearoylcardiolipin (B. subtilis) + 0.00858713 Isoheptadecanoylcardiolipin (B. subtilis) + 0.00858713 Anteisoheptadecanoylcardiolipin (B. subtilis) + Protein biosynthesis + DNA replication + RNA transcription => 45.354 H2O + 41.257 ADP + 41.2491 Phosphate + 0.184895 PPi + 0.00793966 Dimethylbenzimidazole + 0.00793966 Cobinamide + Biomass + 0.00793966 apo-ACP + 0.00722423 Peptidoglycan polymer (n-1 subunits)  (cytosol)

14. Peptidoglycan subunit synthesis (rxn10199_c)
   Undecaprenyl-diphospho-N-acetylmuramoyl--N-acetylglucosamine-L-ala-D-glu-meso-2-6-diaminopimeloyl-D-ala-D-ala + Peptidoglycan polymer (n-1 subunits) <=> Bactoprenyl diphosphate + Peptidoglycan polymer (n subunits)  (cytosol)
   Genes: 1423771_._3_._peg_._1669 or 1423771_._3_._peg_._1774

15. Teichoic acid (D-alanine substituted) export (rxn10196_c), EC 3.6.3.40
   Prenol-45n teichoic acid-alanine substituted + Peptidoglycan polymer (n-1 subunits) => H+ + Undecaprenylphosphate + glycerol teichoic acid (n=45), linked, D-ala substituted  (cytosol)

16. Teichoic acid (glucose substituted) export (rxn10195_c), EC 3.6.3.40
   Prenol-45n teichoic acid-glucose substituted + Peptidoglycan polymer (n-1 subunits) => H+ + Undecaprenylphosphate + glycerol teichoic acid (n=45), linked, glucose substituted  (cytosol)

17. Teichoic acid (unsubstituted) export (rxn10194_c), EC 3.6.3.40
   Prenol-45n teichoic acid + Peptidoglycan polymer (n-1 subunits) => H+ + Undecaprenylphosphate + glycerol teichoic acid (n=45), linked, unsubstituted  (cytosol)

18. methionyl aminopeptidase (rxn12644_c)
   H2O + ala-L-Thr-L <=> L-Alanine + L-Threonine  (cytosol)
   Genes: 1423771_._3_._peg_._1123 or 1423771_._3_._peg_._1863

19. aminopeptidase (rxn12639_c), EC 3.4.13.18
   H2O + Ala-Gln <=> L-Alanine + L-Glutamine  (cytosol)
   Genes: 1423771_._3_._peg_._1123 or 1423771_._3_._peg_._1863

20. aminopeptidase (rxn12633_c), EC 3.4.13.18
   H2O + ala-L-asp-L <=> L-Alanine + L-Aspartate  (cytosol)
   Genes: 1423771_._3_._peg_._1123 or 1423771_._3_._peg_._1863

21. aminopeptidase (rxn12642_c), EC 3.4.13.18
   H2O + Ala-His <=> L-Alanine + L-Histidine  (cytosol)
   Genes: 1423771_._3_._peg_._1123 or 1423771_._3_._peg_._1863

22. methionyl aminopeptidase (rxn12636_c)
   H2O + H+ + met-L-ala-L <=> L-Alanine + L-Methionine  (cytosol)
   Genes: 1423771_._3_._peg_._1123 or 1423771_._3_._peg_._1863

23. aminopeptidase (rxn12635_c), EC 3.4.13.18
   H2O + Gly-Met <=> Glycine + L-Methionine  (cytosol)
   Genes: 1423771_._3_._peg_._1123 or 1423771_._3_._peg_._1863

24. Gly-Leu aminopeptidase (rxn12845_c), EC 3.4.11.2
   H2O + Gly-Leu <=> Glycine + L-Leucine  (cytosol)
   Genes: 1423771_._3_._peg_._1123 or 1423771_._3_._peg_._1863

25. Glycodeoxycholate amidohydrolase (rxn03094_c), EC 3.5.1.24
   H2O + Glycodeoxycholate <=> Glycine + Deoxycholate  (cytosol)
   Genes: 1423771_._3_._peg_._1026 or 1423771_._3_._peg_._1295

26. methionyl aminopeptidase (rxn12645_c)
   H2O + gly-asn-L <=> Glycine + L-Asparagine  (cytosol)
   Genes: 1423771_._3_._peg_._1123 or 1423771_._3_._peg_._1863

27. Taurodeoxycholate amidohydrolase (rxn03095_c), EC 3.5.1.24
   H2O + Taurodeoxycholate <=> Taurine + Deoxycholate  (cytosol)
   Genes: 1423771_._3_._peg_._1026 or 1423771_._3_._peg_._1295

28. L-Histidinol:NAD+ oxidoreductase (rxn00859_c), EC 1.1.1.23
   H2O + 2 NAD + L-Histidinol <=> 2 NADH + 3 H+ + L-Histidine  (cytosol)
   Genes: 1423771_._3_._peg_._301

29. thiazole phosphate synthesis (rxn09310_c)
   ATP + L-Tyrosine + L-Cysteine + 1-deoxy-D-xylulose5-phosphate => H2O + CO2 + PPi + AMP + L-Alanine + 2 H+ + 4-Methyl-5--2-phosphoethyl-thiazole + 4-Hydroxy-benzylalcohol  (cytosol)
   Genes: 1423771_._3_._peg_._159

30. O-Succinyl-L-homoserine succinate-lyase (adding cysteine) (rxn01816_c), EC 2.5.1.48
   Succinate + H+ + Cystathionine <=> L-Cysteine + O-Succinyl-L-homoserine  (cytosol)
   Genes: 1423771_._3_._peg_._513

31. O-Acylcarnitine acylhydrolase (rxn06062_c), EC 3.1.1.28
   H2O + O-Acylcarnitine <=> Carboxylic acid + H+ + Carnitine  (cytosol)
   Genes: 1423771_._3_._peg_._374

32. rxn07056 (rxn07056_c), EC 3.5.1.1, 3.5.1.12, 3.5.1.19
   H2O + Amide <=> NH3 + Carboxylic acid  (cytosol)
   Genes: 1423771_._3_._peg_._597

33. palmitoyl-lipoteichoic acid synthesis (n=24), linked, glucose substituted (rxn10298_c), EC 2.4.1.52
   24 UDP-glucose + Palmitoyllipoteichoic acid (n=24), linked, unsubstituted <=> 24 UDP + Palmitoyllipoteichoic acid (n=24), linked, glucose substituted  (cytosol)
   Genes: 1423771_._3_._peg_._1945

34. (S,S)-Butane-2,3-diol:NAD+ oxidoreductase (rxn02632_c)
   NAD + (S,S)-2,3-Butanediol <=> NADH + H+ + (S)-Acetoin  (cytosol)
   Genes: 1423771_._3_._peg_._871

35. [Acyl-carrier-protein] acetyltransferase (rxn05457_c)
   CoA + Myristoyl-ACP <=> Myristoyl-CoA + ACP  (cytosol)
   Genes: 1423771_._3_._peg_._71

36. stearyl-ACP:[acyl-carrier-protein] transferase (rxn05459_c), EC 2.3.1.3
   CoA + H+ + Octodecanoyl-ACP <=> strcoa + ACP  (cytosol)
   Genes: 1423771_._3_._peg_._71

37. 13-methyl-tetra-decanoyl-ACP:[acyl-carrier-protein] transferase (rxn05453_c), EC 2.3.1.0
   CoA + 2 H+ + 13-methyl-tetra-decanoyl-ACP <=> fa3coa + ACP  (cytosol)
   Genes: 1423771_._3_._peg_._71

38. 2-methylbutanoyl-CoA:[acyl-carrier-protein] transferase (rxn05358_c), EC 2.3.1.0
   2-Methylbutyryl-CoA + ACP <=> CoA + H+ + 2-methylbutyryl-ACP  (cytosol)
   Genes: 1423771_._3_._peg_._71

39. 4-methyl-3-oxo-hexanoyl-ACP:malonyl-[acyl-carrier-protein] C-acyltransferase (decarboxylating) (rxn05359_c), EC 2.3.1.0
   Malonyl-acyl-carrierprotein- + 2-methylbutyryl-ACP => CO2 + ACP + 4-methyl-3-oxo-hexanoyl-ACP  (cytosol)
   Genes: 1423771_._3_._peg_._69 and 1423771_._3_._peg_._73

40. 2-methylpropionyl-CoA:[acyl-carrier-protein] transferase (rxn05408_c), EC 2.3.1.0
   Isobutyryl-CoA + ACP <=> CoA + H+ + isobutyryl-ACP  (cytosol)
   Genes: 1423771_._3_._peg_._71

41. 2-methylpropionyl-ACP:malonyl-[acyl-carrier-protein] C-acyltransferase (decarboxylating) (rxn05409_c), EC 2.3.1.0
   Malonyl-acyl-carrierprotein- + isobutyryl-ACP => CO2 + ACP + 4-methyl-3-oxo-pentanoyl-ACP  (cytosol)
   Genes: 1423771_._3_._peg_._69 and 1423771_._3_._peg_._73

42. 14-methyl-hexa-decanoyl-ACP:[acyl-carrier-protein] transferase (rxn05452_c), EC 2.3.1.0
   CoA + 2 H+ + 14-methyl-hexa-decanoyl-ACP <=> fa12coa + ACP  (cytosol)
   Genes: 1423771_._3_._peg_._71

43. anteisoheptadecanoyl-glycerol-3-phosphate O-acyltransferase (rxn10206_c), EC 2.3.1.15
   Glycerol-3-phosphate + fa12coa => CoA + 1-anteisoheptadecanoyl-sn-glycerol 3-phosphate  (cytosol)

44. anteisoheptadecanoyl-1-acylglycerol-3-phosphate O-acyltransferase (rxn10215_c), EC 2.3.1.51
   fa12coa + 1-anteisoheptadecanoyl-sn-glycerol 3-phosphate => CoA + H+ + 1,2-dianteisoheptadecanoyl-sn-glycerol 3-phosphate  (cytosol)

45. anteisoheptadecanoyl-phosphatidate cytidylyltransferase (rxn10221_c), EC 2.7.7.41
   CTP + 1,2-dianteisoheptadecanoyl-sn-glycerol 3-phosphate <=> PPi + H+ + CDP-1,2-dianteisoheptadecanoylglycerol  (cytosol)
   Genes: 1423771_._3_._peg_._615

46. anteisoheptadecanoyl-CDPdiacylglycerol:sn-glycerol-3-phosphate 3-phosphatidyltransferase (rxn10260_c), EC 2.7.8.5
   Glycerol-3-phosphate + CDP-1,2-dianteisoheptadecanoylglycerol <=> CMP + Dianteisoheptadecanoylphosphatidylglycerophosphate  (cytosol)
   Genes: 1423771_._3_._peg_._1543

47. anteisoheptadecanoyl-Phosphatidylglycerophosphate phosphohydrolase (rxn10266_c), EC 3.1.3.27
   H2O + Dianteisoheptadecanoylphosphatidylglycerophosphate => Phosphate + H+ + Dianteisoheptadecanoylphosphatidylglycerol  (cytosol)

48. anteisoheptadecanoyl-cardiolipin synthase (rxn10338_c)
   2 Dianteisoheptadecanoylphosphatidylglycerol => Glycerol + Anteisoheptadecanoylcardiolipin (B. subtilis)  (cytosol)

49. Glycerophosphodiester phosphodiesterase (Glycerophosphoglycerol) (rxn08669_c), EC 3.1.4.46
   H2O + Glycerophosphoglycerol <=> H+ + Glycerol-3-phosphate + Glycerol  (cytosol)
   Genes: 1423771_._3_._peg_._763 or 1423771_._3_._peg_._962

50. isopentadecanoyl-CDPdiacylglycerol:sn-glycerol-3-phosphate 3-phosphatidyltransferase (rxn10262_c), EC 2.7.8.5
   Glycerol-3-phosphate + CDP-1,2-diisopentadecanoylglycerol <=> CMP + Diisopentadecanoylphosphatidylglycerophosphate  (cytosol)
   Genes: 1423771_._3_._peg_._1543

51. Lysophospholipase L2 (2-acylglycerophosphotidate, n-C12:0) (rxn08817_c), EC 3.1.1.5
   H2O + 2-dodecanoyl-sn-glycerol 3-phosphate <=> 2 H+ + Glycerol-3-phosphate + ddca  (cytosol)
   Genes: 1423771_._3_._peg_._1329

52. Lysophospholipase L1 (2-acylglycerophosphotidate, n-C12:0) (periplasm) (rxn08796_c), EC 3.1.1.5
   H2O + 1-dodecanoyl-sn-glycerol 3-phosphate <=> H+ + Glycerol-3-phosphate + ddca  (cytosol)
   Genes: 1423771_._3_._peg_._1329

53. Lysophospholipase L2 (2-acylglycerophosphotidate, n-C18:1) (rxn08823_c), EC 3.1.1.5
   H2O + 2-octadec-11-enoyl-sn-glycerol 3-phosphate <=> 2 H+ + Glycerol-3-phosphate + octadecenoate  (cytosol)
   Genes: 1423771_._3_._peg_._1329

54. Lysophospholipase L1 (2-acylglycerophosphotidate, n-C18:1) (periplasm) (rxn08802_c), EC 3.1.1.5
   H2O + 1-octadec-11-enoyl-sn-glycerol 3-phosphate <=> 2 H+ + Glycerol-3-phosphate + octadecenoate  (cytosol)
   Genes: 1423771_._3_._peg_._1329

55. anteisopentadecanoyl-CDPdiacylglycerol:sn-glycerol-3-phosphate 3-phosphatidyltransferase (rxn10263_c), EC 2.7.8.5
   Glycerol-3-phosphate + CDP-1,2-dianteisopentadecanoylglycerol <=> CMP + Dianteisopentadecanoylphosphatidylglycerophosphate  (cytosol)
   Genes: 1423771_._3_._peg_._1543

56. Lysophospholipase L1 (2-acylglycerophosphotidate, n-C16:0) (periplasm) (rxn08799_c), EC 3.1.1.5
   H2O + 1-hexadecanoyl-sn-glycerol 3-phosphate <=> 2 H+ + Glycerol-3-phosphate + Palmitate  (cytosol)
   Genes: 1423771_._3_._peg_._1329

57. Phosphatidylglycerol synthase (n-C16:0) (rxn09111_c), EC 2.7.8.5
   Glycerol-3-phosphate + CDP-1,2-dihexadecanoylglycerol <=> CMP + Phosphatidylglycerophosphate dihexadecanoyl  (cytosol)
   Genes: 1423771_._3_._peg_._1543

58. Phosphatidylglycerol synthase (n-C18:1) (rxn09114_c), EC 2.7.8.5
   Glycerol-3-phosphate + CDP-1,2-dioctadec-11-enoylglycerol <=> CMP + Phosphatidylglycerophosphate dioctadec-11-enoyl  (cytosol)
   Genes: 1423771_._3_._peg_._1543

59. Lysophospholipase L2 (2-acylglycerophosphotidate, n-C18:0) (rxn08822_c), EC 3.1.1.5
   H2O + 2-octadecanoyl-sn-glycerol 3-phosphate <=> 2 H+ + Glycerol-3-phosphate + ocdca  (cytosol)
   Genes: 1423771_._3_._peg_._1329

60. Lysophospholipase L1 (2-acylglycerophosphotidate, n-C18:0) (periplasm) (rxn08801_c), EC 3.1.1.5
   H2O + 1-octadecanoyl-sn-glycerol 3-phosphate <=> H+ + Glycerol-3-phosphate + ocdca  (cytosol)
   Genes: 1423771_._3_._peg_._1329

61. isohexadecanoyl-CDPdiacylglycerol:sn-glycerol-3-phosphate 3-phosphatidyltransferase (rxn10264_c), EC 2.7.8.5
   Glycerol-3-phosphate + CDP-1,2-diisohexadecanoylglycerol <=> CMP + Diisohexadecanoylphosphatidylglycerophosphate  (cytosol)
   Genes: 1423771_._3_._peg_._1543

62. Lysophospholipase L2 (2-acylglycerophosphotidate, n-C16:1) (rxn08821_c), EC 3.1.1.5
   H2O + 2-hexadec-9-enoyl-sn-glycerol 3-phosphate <=> 2 H+ + Glycerol-3-phosphate + hexadecenoate  (cytosol)
   Genes: 1423771_._3_._peg_._1329

63. Phosphatidylglycerol synthase (n-C18:0) (rxn09113_c), EC 2.7.8.5
   Glycerol-3-phosphate + CDP-1,2-dioctadecanoylglycerol <=> CMP + Phosphatidylglycerophosphate dioctadecanoyl  (cytosol)
   Genes: 1423771_._3_._peg_._1543

64. Lysophospholipase L2 (2-acylglycerophosphotidate, n-C16:0) (rxn08820_c), EC 3.1.1.5
   H2O + 2-hexadecanoyl-sn-glycerol 3-phosphate <=> 2 H+ + Glycerol-3-phosphate + Palmitate  (cytosol)
   Genes: 1423771_._3_._peg_._1329

65. Phosphatidylglycerol synthase (n-C14:1) (rxn09110_c), EC 2.7.8.5
   Glycerol-3-phosphate + CDP-1,2-ditetradec-7-enoylglycerol <=> CMP + Phosphatidylglycerophosphate ditetradec-7-enoyl  (cytosol)
   Genes: 1423771_._3_._peg_._1543

66. Lysophospholipase L2 (2-acylglycerophosphotidate, n-C14:0) (rxn08818_c), EC 3.1.1.5
   H2O + 2-tetradecanoyl-sn-glycerol 3-phosphate <=> 2 H+ + Glycerol-3-phosphate + Myristic acid  (cytosol)
   Genes: 1423771_._3_._peg_._1329

67. Phosphatidylglycerol synthase (n-C14:0) (rxn09109_c), EC 2.7.8.5
   Glycerol-3-phosphate + CDP-1,2-ditetradecanoylglycerol <=> CMP + Phosphatidylglycerophosphate ditetradecanoyl  (cytosol)
   Genes: 1423771_._3_._peg_._1543

68. isoheptadecanoyl-CDPdiacylglycerol:sn-glycerol-3-phosphate 3-phosphatidyltransferase (rxn10259_c), EC 2.7.8.5
   Glycerol-3-phosphate + CDP-1,2-diisoheptadecanoylglycerol <=> CMP + Diisoheptadecanoylphosphatidylglycerophosphate  (cytosol)
   Genes: 1423771_._3_._peg_._1543

69. isoheptadecanoyl-Phosphatidylglycerophosphate phosphohydrolase (rxn10265_c), EC 3.1.3.27
   H2O + Diisoheptadecanoylphosphatidylglycerophosphate => Phosphate + H+ + Diisoheptadecanoylphosphatidylglycerol  (cytosol)

70. isoheptadecanoyl-cardiolipin synthase (rxn10337_c)
   2 Diisoheptadecanoylphosphatidylglycerol => Glycerol + Isoheptadecanoylcardiolipin (B. subtilis)  (cytosol)

71. Lysophospholipase L1 (2-acylglycerophosphotidate, n-C16:1) (periplasm) (rxn08800_c), EC 3.1.1.5
   H2O + 1-hexadec-9-enoyl-sn-glycerol 3-phosphate <=> 2 H+ + Glycerol-3-phosphate + hexadecenoate  (cytosol)
   Genes: 1423771_._3_._peg_._1329

72. isotetradecanoyl-CDPdiacylglycerol:sn-glycerol-3-phosphate 3-phosphatidyltransferase (rxn10261_c), EC 2.7.8.5
   Glycerol-3-phosphate + CDP-1,2-diisotetradecanoylglycerol <=> CMP + Diisotetradecanoylphosphatidylglycerophosphate  (cytosol)
   Genes: 1423771_._3_._peg_._1543

73. Lysophospholipase L1 (2-acylglycerophosphotidate, n-C14:0) (periplasm) (rxn08797_c), EC 3.1.1.5
   H2O + 1-tetradecanoyl-sn-glycerol 3-phosphate <=> H+ + Glycerol-3-phosphate + Myristic acid  (cytosol)
   Genes: 1423771_._3_._peg_._1329

74. Phosphatidylglycerol synthase (n-C12:0) (rxn09108_c), EC 2.7.8.5
   Glycerol-3-phosphate + CDP-1,2-didodecanoylglycerol <=> CMP + Phosphatidylglycerophosphate didodecanoyl  (cytosol)
   Genes: 1423771_._3_._peg_._1543

75. Phosphatidylglycerol synthase (n-C16:1) (rxn09112_c), EC 2.7.8.5
   Glycerol-3-phosphate + CDP-1,2-dihexadec-9-enoylglycerol <=> CMP + Phosphatidylglycerophosphate dihexadec-9-enoyl  (cytosol)
   Genes: 1423771_._3_._peg_._1543

76. isoheptadecanoyl-glycerol-3-phosphate O-acyltransferase (rxn10205_c), EC 2.3.1.15
   Glycerol-3-phosphate + fa11coa => CoA + 1-isoheptadecanoyl-sn-glycerol 3-phosphate  (cytosol)

77. isoheptadecanoyl-1-acylglycerol-3-phosphate O-acyltransferase (rxn10214_c), EC 2.3.1.51
   fa11coa + 1-isoheptadecanoyl-sn-glycerol 3-phosphate => CoA + H+ + 1,2-diisoheptadecanoyl-sn-glycerol 3-phosphate  (cytosol)

78. isoheptadecanoyl-phosphatidate cytidylyltransferase (rxn10220_c), EC 2.7.7.41
   CTP + 1,2-diisoheptadecanoyl-sn-glycerol 3-phosphate <=> PPi + H+ + CDP-1,2-diisoheptadecanoylglycerol  (cytosol)
   Genes: 1423771_._3_._peg_._615

79. isoheptadecanoyl-CDPdiacylglycerol-serine O-phosphatidyltransferase (rxn10226_c), EC 2.7.8.8
   L-Serine + CDP-1,2-diisoheptadecanoylglycerol => CMP + 2 H+ + Diisoheptadecanoylphosphatidylserine  (cytosol)

80. isoheptadecanoyl-phosphatidylserine decarboxylase (rxn10232_c), EC 4.1.1.65
   2 H+ + Diisoheptadecanoylphosphatidylserine => CO2 + Diisoheptadecanoylphosphatidylethanolamine  (cytosol)

81. isoheptadecanoyl-phosphatidic acid phosphatase (rxn10238_c), EC 3.1.3.4
   H2O + 1,2-diisoheptadecanoyl-sn-glycerol 3-phosphate => Phosphate + H+ + 1,2-Diisoheptadecanoyl-sn-glycerol  (cytosol)

82. isoheptadecanoyl-UDP-glucosyltransferase (monoglucosyl) (rxn10283_c)
   UDP-glucose + 1,2-Diisoheptadecanoyl-sn-glycerol => UDP + Monoglucosyl-1,2 diisoheptadecanoylglycerol  (cytosol)

83. isoheptadecanoyl-UDP-glucosyltransferase (diglucosyl) (rxn10274_c)
   UDP-glucose + Monoglucosyl-1,2 diisoheptadecanoylglycerol => UDP + Diglucosyl-1,2 diisoheptadecanoylglycerol  (cytosol)

84. isoheptadecanoyl-lipoteichoic acid synthesis (n=24), linked, unsubstituted (rxn10292_c), EC 2.7.8.12
   24 CDPglycerol + Diglucosyl-1,2 diisoheptadecanoylglycerol => 24 CMP + 24 H+ + Isoheptadecanoyllipoteichoic acid (n=24), linked, unsubstituted  (cytosol)

85. isoheptadecanoyl-lipoteichoic acid synthesis (n=24), linked, glucose substituted (rxn10301_c), EC 2.4.1.52
   24 UDP-glucose + Isoheptadecanoyllipoteichoic acid (n=24), linked, unsubstituted <=> 24 UDP + Isoheptadecanoyllipoteichoic acid (n=24), linked, glucose substituted  (cytosol)
   Genes: 1423771_._3_._peg_._1945

86. isoheptadecanoyl-lipoteichoic acid synthesis (n=24), unlinked, D-alanine substituted (rxn10319_c)
   24 ATP + 24 D-Alanine + Isoheptadecanoyllipoteichoic acid (n=24), linked, unsubstituted => 24 PPi + 24 AMP + 48 H+ + Isoheptadecanoyllipoteichoic acid (n=24), linked, D-alanine substituted  (cytosol)
   Genes: 1423771_._3_._peg_._1939

87. isoheptadecanoyl-lipoteichoic acid synthesis (n=24), linked, N-acetylglucosamine substituted (rxn10310_c), EC 2.7.8.-
   24 UDP-N-acetylglucosamine + Isoheptadecanoyllipoteichoic acid (n=24), linked, unsubstituted => 24 UDP + Isoheptadecanoyllipoteichoic acid (n=24), linked, N-acetyl-D-glucosamine  (cytosol)

88. Lysophospholipase L2 (2-acylglycerophosphoethanolamine, n-C14:0) (rxn08839_c), EC 3.1.1.5
   H2O + 2-Acyl-sn-glycero-3-phosphoethanolamine tetradecanoyl <=> H+ + Glycerophosphoethanolamine + Myristic acid  (cytosol)
   Genes: 1423771_._3_._peg_._1329

89. Lysophospholipase L1 (2-acylglycerophosphoethanolamine, n-C16:1) (periplasm) (rxn08807_c), EC 3.1.1.5
   H2O + 1-Acyl-sn-glycero-3-phosphoethanolamine hexadec-9-enoyl <=> H+ + Glycerophosphoethanolamine + hexadecenoate  (cytosol)
   Genes: 1423771_._3_._peg_._1329

90. Lysophospholipase L2 (2-acylglycerophosphoethanolamine, n-C12:0) (rxn08838_c), EC 3.1.1.5
   H2O + 2-Acyl-sn-glycero-3-phosphoethanolamine dodecanoyl <=> H+ + Glycerophosphoethanolamine + ddca  (cytosol)
   Genes: 1423771_._3_._peg_._1329

91. Lysophospholipase L1 (2-acylglycerophosphoethanolamine, n-C18:1) (periplasm) (rxn08809_c), EC 3.1.1.5
   H2O + L-2-Lysophosphatidylethanolamine <=> H+ + Glycerophosphoethanolamine + octadecenoate  (cytosol)
   Genes: 1423771_._3_._peg_._1329

92. Lysophospholipase L2 (2-acylglycerophosphoethanolamine, n-C16:0) (rxn08841_c), EC 3.1.1.5
   H2O + 2-Acyl-sn-glycero-3-phosphoethanolamine (n-C16:0) <=> H+ + Palmitate + Glycerophosphoethanolamine  (cytosol)
   Genes: 1423771_._3_._peg_._1329

93. Lysophospholipase L1 (2-acylglycerophosphoglycerol, n-C16:0) (periplasm) (rxn08813_c), EC 3.1.1.5
   H2O + 1-Acyl-sn-glycero-3-phosphoglycerol hexadecanoyl <=> H+ + Palmitate + Glycerophosphoglycerol  (cytosol)
   Genes: 1423771_._3_._peg_._1329

94. Lysophospholipase L2 (2-acylglycerophosphoglycerol, n-C16:0) (rxn08848_c), EC 3.1.1.5
   H2O + 2-Acyl-sn-glycero-3-phosphoglycerol hexadecanoyl <=> H+ + Palmitate + Glycerophosphoglycerol  (cytosol)
   Genes: 1423771_._3_._peg_._1329

95. Lysophospholipase L1 (2-acylglycerophosphoethanolamine, n-C16:0) (periplasm) (rxn08806_c), EC 3.1.1.5
   H2O + 1-Acyl-sn-glycero-3-phosphoethanolamine hexadecanoyl <=> H+ + Palmitate + Glycerophosphoethanolamine  (cytosol)
   Genes: 1423771_._3_._peg_._1329

96. Lysophospholipase L2 (2-acylglycerophosphoethanolamine, n-C18:1) (rxn08844_c), EC 3.1.1.5
   H2O + 2-Acyl-sn-glycero-3-phosphoethanolamine octadec-11-enoyl <=> H+ + Glycerophosphoethanolamine + octadecenoate  (cytosol)
   Genes: 1423771_._3_._peg_._1329

97. Lysophospholipase L2 (2-acylglycerophosphoethanolamine, n-C18:0) (rxn08843_c), EC 3.1.1.5
   H2O + 2-Acyl-sn-glycero-3-phosphoethanolamine (n-C18:0) <=> H+ + Glycerophosphoethanolamine + ocdca  (cytosol)
   Genes: 1423771_._3_._peg_._1329

98. Lysophospholipase L1 (2-acylglycerophosphoethanolamine, n-C14:0) (periplasm) (rxn08804_c), EC 3.1.1.5
   H2O + 1-Acyl-sn-glycero-3-phosphoethanolamine tetradecanoyl <=> H+ + Glycerophosphoethanolamine + Myristic acid  (cytosol)
   Genes: 1423771_._3_._peg_._1329

99. Lysophospholipase L1 (2-acylglycerophosphoethanolamine, n-C12:0) (periplasm) (rxn08803_c), EC 3.1.1.5
   H2O + 1-Acyl-sn-glycero-3-phosphoethanolamine dodecanoyl <=> H+ + Glycerophosphoethanolamine + ddca  (cytosol)
   Genes: 1423771_._3_._peg_._1329

100. Lysophospholipase L1 (2-acylglycerophosphoethanolamine, n-C14:1) (periplasm) (rxn08805_c), EC 3.1.1.5
   H2O + 1-Acyl-sn-glycero-3-phosphoethanolamine tetradec-7-enoyl <=> H+ + Glycerophosphoethanolamine + tetradecenoate  (cytosol)
   Genes: 1423771_._3_._peg_._1329

101. Lysophospholipase L2 (2-acylglycerophosphoethanolamine, n-C16:1) (rxn08842_c), EC 3.1.1.5
   H2O + 2-Acyl-sn-glycero-3-phosphoethanolamine hexadec-9-enoyl <=> H+ + Glycerophosphoethanolamine + hexadecenoate  (cytosol)
   Genes: 1423771_._3_._peg_._1329

102. Lysophospholipase L1 (2-acylglycerophosphoglycerol, n-C16:1) (periplasm) (rxn08814_c), EC 3.1.1.5
   H2O + 1-Acyl-sn-glycero-3-phosphoglycerol hexadec-9-enoyl <=> H+ + Glycerophosphoglycerol + hexadecenoate  (cytosol)
   Genes: 1423771_._3_._peg_._1329

103. Lysophospholipase L2 (2-acylglycerophosphoglycerol, n-C12:0) (rxn08845_c), EC 3.1.1.5
   H2O + 2-Acyl-sn-glycero-3-phosphoglycerol dodecanoyl <=> H+ + ddca + Glycerophosphoglycerol  (cytosol)
   Genes: 1423771_._3_._peg_._1329

104. Lysophospholipase L1 (2-acylglycerophosphoglycerol, n-C12:0) (periplasm) (rxn08810_c), EC 3.1.1.5
   H2O + 1-Acyl-sn-glycero-3-phosphoglycerol dodecanoyl <=> H+ + ddca + Glycerophosphoglycerol  (cytosol)
   Genes: 1423771_._3_._peg_._1329

105. Lysophospholipase L1 (2-acylglycerophosphoglycerol, n-C18:0) (periplasm) (rxn08815_c), EC 3.1.1.5
   H2O + 1-Acyl-sn-glycero-3-phosphoglycerol octadecanoyl <=> H+ + ocdca + Glycerophosphoglycerol  (cytosol)
   Genes: 1423771_._3_._peg_._1329

106. Lysophospholipase L2 (2-acylglycerophosphoglycerol, n-C18:0) (rxn08850_c), EC 3.1.1.5
   H2O + 2-Acyl-sn-glycero-3-phosphoglycerol octadecanoyl <=> H+ + ocdca + Glycerophosphoglycerol  (cytosol)
   Genes: 1423771_._3_._peg_._1329

107. Phospholipase A1 (phosphatidate, n-C18:0) (periplasm) (rxn09128_c), EC 3.1.1.32
   H+ + ocdca + 2-octadecanoyl-sn-glycerol 3-phosphate => H2O + 1,2-dioctadecanoyl-sn-glycerol 3-phosphate  (cytosol)

108. CDP-diacylglycerol synthetase (n-C18:0) (rxn08311_c), EC 2.7.7.41
   CTP + 1,2-dioctadecanoyl-sn-glycerol 3-phosphate <=> PPi + H+ + CDP-1,2-dioctadecanoylglycerol  (cytosol)
   Genes: 1423771_._3_._peg_._615

109. Phosphatidate phosphatase (n-C18:0) (rxn09067_c), EC 3.1.3.4
   H2O + 1,2-dioctadecanoyl-sn-glycerol 3-phosphate => Phosphate + H+ + 1,2-Diacyl-sn-glycerol dioctadecanoyl  (cytosol)

110. stearoyl-UDP-glucosyltransferase (monoglucosyl) (rxn10282_c)
   UDP-glucose + 1,2-Diacyl-sn-glycerol dioctadecanoyl => UDP + Monoglucosyl-1,2 distearoylglycerol  (cytosol)

111. stearoyl-UDP-glucosyltransferase (diglucosyl) (rxn10273_c)
   UDP-glucose + Monoglucosyl-1,2 distearoylglycerol => UDP + Diglucosyl-1,2 distearoylglycerol  (cytosol)

112. stearoyl-lipoteichoic acid synthesis (n=24), linked, unsubstituted (rxn10291_c), EC 2.7.8.12
   24 CDPglycerol + Diglucosyl-1,2 distearoylglycerol => 24 CMP + 24 H+ + Stearoyllipoteichoic acid (n=24), linked, unsubstituted  (cytosol)

113. stearoyl-lipoteichoic acid synthesis (n=24), linked, glucose substituted (rxn10300_c), EC 2.4.1.52
   24 UDP-glucose + Stearoyllipoteichoic acid (n=24), linked, unsubstituted <=> 24 UDP + Stearoyllipoteichoic acid (n=24), linked, glucose substituted  (cytosol)
   Genes: 1423771_._3_._peg_._1945

114. stearoyl-lipoteichoic acid synthesis (n=24), unlinked, D-alanine substituted (rxn10318_c)
   24 ATP + 24 D-Alanine + Stearoyllipoteichoic acid (n=24), linked, unsubstituted => 24 PPi + 24 AMP + 48 H+ + Stearoyllipoteichoic acid (n=24), linked, D-alanine substituted  (cytosol)
   Genes: 1423771_._3_._peg_._1939

115. stearoyl-lipoteichoic acid synthesis (n=24), linked, N-acetylglucosamine substituted (rxn10309_c), EC 2.7.8.-
   24 UDP-N-acetylglucosamine + Stearoyllipoteichoic acid (n=24), linked, unsubstituted => 24 UDP + Stearoyllipoteichoic acid (n=24), linked, N-acetyl-D-glucosamine  (cytosol)

116. Phospholipase A1 (phosphatidylethanolamine, n-C18:0) (periplasm) (rxn09135_c), EC 3.1.1.32
   H+ + ocdca + 2-Acyl-sn-glycero-3-phosphoethanolamine (n-C18:0) => H2O + phosphatidylethanolamine dioctadecanoyl  (cytosol)

117. Phospholipase A2 (phosphatidylglycerol, n-C18:0) (periplasm) (rxn09163_c), EC 3.1.1.4
   H+ + ocdca + 1-Acyl-sn-glycero-3-phosphoglycerol octadecanoyl => H2O + Phosphatidylglycerol dioctadecanoyl  (cytosol)

118. stearoyl-cardiolipin synthase (rxn10336_c)
   2 Phosphatidylglycerol dioctadecanoyl => Glycerol + Stearoylcardiolipin (B. subtilis)  (cytosol)

119. Lysophospholipase L1 (2-acylglycerophosphoglycerol, n-C14:1) (periplasm) (rxn08812_c), EC 3.1.1.5
   H2O + 1-Acyl-sn-glycero-3-phosphoglycerol tetradec-7-enoyl <=> H+ + Glycerophosphoglycerol + tetradecenoate  (cytosol)
   Genes: 1423771_._3_._peg_._1329

120. Lysophospholipase L2 (2-acylglycerophosphoglycerol, n-C14:0) (rxn08846_c), EC 3.1.1.5
   H2O + 2-Acyl-sn-glycero-3-phosphoglycerol tetradecanoyl <=> H+ + Glycerophosphoglycerol + Myristic acid  (cytosol)
   Genes: 1423771_._3_._peg_._1329

121. Lysophospholipase L2 (2-acylglycerophosphoglycerol, n-C18:1) (rxn08851_c), EC 3.1.1.5
   H2O + 2-Acyl-sn-glycero-3-phosphoglycerol octadec-11-enoyl <=> H+ + Glycerophosphoglycerol + octadecenoate  (cytosol)
   Genes: 1423771_._3_._peg_._1329

122. Lysophospholipase L1 (2-acylglycerophosphoglycerol, n-C14:0) (periplasm) (rxn08811_c), EC 3.1.1.5
   H2O + 1-Acyl-sn-glycero-3-phosphoglycerol tetradecanoyl <=> H+ + Glycerophosphoglycerol + Myristic acid  (cytosol)
   Genes: 1423771_._3_._peg_._1329

123. Lysophospholipase L1 (2-acylglycerophosphoglycerol, n-C18:1) (periplasm) (rxn08816_c), EC 3.1.1.5
   H2O + 1-Acyl-sn-glycero-3-phosphoglycerol octadec-11-enoyl <=> H+ + Glycerophosphoglycerol + octadecenoate  (cytosol)
   Genes: 1423771_._3_._peg_._1329

124. Lysophospholipase L2 (2-acylglycerophosphoglycerol, n-C16:1) (rxn08849_c), EC 3.1.1.5
   H2O + 2-Acyl-sn-glycero-3-phosphoglycerol hexadec-9-enoyl <=> H+ + Glycerophosphoglycerol + hexadecenoate  (cytosol)
   Genes: 1423771_._3_._peg_._1329

125. anteisoheptadecanoyl-CDPdiacylglycerol-serine O-phosphatidyltransferase (rxn10227_c), EC 2.7.8.8
   L-Serine + CDP-1,2-dianteisoheptadecanoylglycerol => CMP + 2 H+ + Dianteisoheptadecanoylphosphatidylserine  (cytosol)

126. anteisoheptadecanoyl-phosphatidylserine decarboxylase (rxn10233_c), EC 4.1.1.65
   2 H+ + Dianteisoheptadecanoylphosphatidylserine => CO2 + Dianteisoheptadecanoylphosphatidylethanolamine  (cytosol)

127. anteisoheptadecanoyl-phosphatidic acid phosphatase (rxn10239_c), EC 3.1.3.4
   H2O + 1,2-dianteisoheptadecanoyl-sn-glycerol 3-phosphate => Phosphate + H+ + 1,2-Dianteisoheptadecanoyl-sn-glycerol  (cytosol)

128. anteisoheptadecanoyl-UDP-glucosyltransferase (monoglucosyl) (rxn10284_c)
   UDP-glucose + 1,2-Dianteisoheptadecanoyl-sn-glycerol => UDP + Monoglucosyl-1,2 dianteisoheptadecanoylglycerol  (cytosol)

129. anteisoheptadecanoyl-UDP-glucosyltransferase (diglucosyl) (rxn10275_c)
   UDP-glucose + Monoglucosyl-1,2 dianteisoheptadecanoylglycerol => UDP + Diglucosyl-1,2 dianteisoheptadecanoylglycerol  (cytosol)

130. anteisoheptadecanoyl-lipoteichoic acid synthesis (n=24), linked, unsubstituted (rxn10293_c), EC 2.7.8.12
   24 CDPglycerol + Diglucosyl-1,2 dianteisoheptadecanoylglycerol => 24 CMP + 24 H+ + Anteisoheptadecanoyllipoteichoic acid (n=24), linked, unsubstituted  (cytosol)

131. anteisoheptadecanoyl-lipoteichoic acid synthesis (n=24), linked, glucose substituted (rxn10302_c), EC 2.4.1.52
   24 UDP-glucose + Anteisoheptadecanoyllipoteichoic acid (n=24), linked, unsubstituted <=> 24 UDP + Anteisoheptadecanoyllipoteichoic acid (n=24), linked, glucose substituted  (cytosol)
   Genes: 1423771_._3_._peg_._1945

132. anteisoheptadecanoyl-lipoteichoic acid synthesis (n=24), unlinked, D-alanine substituted (rxn10320_c)
   24 ATP + 24 D-Alanine + Anteisoheptadecanoyllipoteichoic acid (n=24), linked, unsubstituted => 24 PPi + 24 AMP + 48 H+ + Anteisoheptadecanoyllipoteichoic acid (n=24), linked, D-alanine substituted  (cytosol)
   Genes: 1423771_._3_._peg_._1939

133. anteisoheptadecanoyl-lipoteichoic acid synthesis (n=24), linked, N-acetylglucosamine substituted (rxn10311_c), EC 2.7.8.-
   24 UDP-N-acetylglucosamine + Anteisoheptadecanoyllipoteichoic acid (n=24), linked, unsubstituted => 24 UDP + Anteisoheptadecanoyllipoteichoic acid (n=24), linked, N-acetyl-D-glucosamine  (cytosol)

134. 12-methyl-tetra-decanoyl-ACP:[acyl-carrier-protein] transferase (rxn05451_c), EC 2.3.1.0
   CoA + 2 H+ + 12-methyl-tetra-decanoyl-ACP <=> fa4coa + ACP  (cytosol)
   Genes: 1423771_._3_._peg_._71

135. 12-methyl-tridecanoyl-ACP:[acyl-carrier-protein] transferase (rxn05455_c), EC 2.3.1.0
   CoA + 2 H+ + 12-methyl-tridecanoyl-ACP <=> fa1coa + ACP  (cytosol)
   Genes: 1423771_._3_._peg_._71

136. 15-methyl-hexa-decanoyl-ACP:[acyl-carrier-protein] transferase (rxn05454_c), EC 2.3.1.0
   CoA + 2 H+ + 15-methyl-hexa-decanoyl-ACP <=> fa11coa + ACP  (cytosol)
   Genes: 1423771_._3_._peg_._71

137. 14-methyl-pentadecanoyl-ACP:[acyl-carrier-protein] transferase (rxn05456_c), EC 2.3.1.0
   CoA + 2 H+ + 14-methyl-pentadecanoyl-ACP <=> fa6coa + ACP  (cytosol)
   Genes: 1423771_._3_._peg_._71

138. 3-methylbutanoyl-CoA:[acyl-carrier-protein] transferase (rxn05383_c), EC 2.3.1.0
   Isovaleryl-CoA + ACP <=> CoA + H+ + isovaleryl-ACP  (cytosol)
   Genes: 1423771_._3_._peg_._71

139. 3-methylbutanoyl-ACP:malonyl-[acyl-carrier-protein] C-acyltransferase (decarboxylating) (rxn05384_c), EC 2.3.1.0
   Malonyl-acyl-carrierprotein- + isovaleryl-ACP => CO2 + ACP + 5-methyl-3-oxo-hexanoyl-ACP  (cytosol)
   Genes: 1423771_._3_._peg_._69 and 1423771_._3_._peg_._73

140. 5-methyl-3-oxo-hexanoyl-ACP:NADP+ oxidoreductase (rxn05385_c), EC 1.1.1.0
   NADPH + H+ + 5-methyl-3-oxo-hexanoyl-ACP => NADP + 5-methyl-3-hydroxy-hexanoyl-ACP  (cytosol)

141. 5-methyl-3-hydroxy-hexanoyl-ACP hydro-lyase (rxn05386_c), EC 4.2.1.0
   5-methyl-3-hydroxy-hexanoyl-ACP => H2O + 5-methyl-trans-hex-2-enoyl-ACP  (cytosol)

142. 5-methyl-trans-hex-2-enoyl-ACP:NAD+ oxidoreductase (A-specific) (rxn05439_c), EC 1.3.1.0
   NADH + H+ + 5-methyl-trans-hex-2-enoyl-ACP => NAD + 5-methyl-hexanoyl-ACP  (cytosol)
   Genes: 1423771_._3_._peg_._79

143. 5-methyl-hexanoyl-ACP:malonyl-[acyl-carrier-protein] C-acyltransferase (decarboxylating) (rxn05388_c), EC 2.3.1.0
   Malonyl-acyl-carrierprotein- + 5-methyl-hexanoyl-ACP => CO2 + ACP + 7-methyl-3-oxo-octanoyl-ACP  (cytosol)
   Genes: 1423771_._3_._peg_._69 and 1423771_._3_._peg_._73

144. 7-methyl-3-oxo-octanoyl-ACP:NADP+ oxidoreductase (rxn05389_c), EC 1.1.1.0
   NADPH + H+ + 7-methyl-3-oxo-octanoyl-ACP => NADP + 7-methyl-3-hydroxy-octanoyl-ACP  (cytosol)

145. 7-methyl-3-hydroxy-octanoyl-ACP hydro-lyase (rxn05390_c), EC 4.2.1.0
   7-methyl-3-hydroxy-octanoyl-ACP => H2O + 7-methyl-trans-oct-2-enoyl-ACP  (cytosol)

146. 7-methyl-trans-oct-2-enoyl-ACP:NAD+ oxidoreductase (A-specific) (rxn05440_c), EC 1.3.1.0
   NADH + H+ + 7-methyl-trans-oct-2-enoyl-ACP => NAD + 7-methyl-octanoyl-ACP  (cytosol)
   Genes: 1423771_._3_._peg_._79

147. 7-methyl-octanoyl-ACP:malonyl-[acyl-carrier-protein] C-acyltransferase (decarboxylating) (rxn05392_c), EC 2.3.1.0
   Malonyl-acyl-carrierprotein- + 7-methyl-octanoyl-ACP => CO2 + ACP + 9-methyl-3-oxo-decanoyl-ACP  (cytosol)
   Genes: 1423771_._3_._peg_._69 and 1423771_._3_._peg_._73

148. 9-methyl-3-oxo-decanoyl-ACP:NADP+ oxidoreductase (rxn05393_c), EC 1.1.1.0
   NADPH + H+ + 9-methyl-3-oxo-decanoyl-ACP => NADP + 9-methyl-3-hydroxy-decanoyl-ACP  (cytosol)

149. 9-methyl-3-hydroxy-decanoyl-ACP hydro-lyase (rxn05394_c), EC 4.2.1.0
   9-methyl-3-hydroxy-decanoyl-ACP => H2O + 9-methyl-trans-dec-2-enoyl-ACP  (cytosol)

150. 9-methyl-trans-dec-2-enoyl-ACP:NAD+ oxidoreductase (A-specific) (rxn05441_c), EC 1.3.1.0
   NADH + H+ + 9-methyl-trans-dec-2-enoyl-ACP => NAD + 9-methyl-decanoyl-ACP  (cytosol)
   Genes: 1423771_._3_._peg_._79

151. 9-methyl-decanoyl-ACP:malonyl-[acyl-carrier-protein] C-acyltransferase (decarboxylating) (rxn05396_c), EC 2.3.1.0
   Malonyl-acyl-carrierprotein- + 9-methyl-decanoyl-ACP => CO2 + ACP + 11-methyl-3-oxo-dodecanoyl-ACP  (cytosol)
   Genes: 1423771_._3_._peg_._69 and 1423771_._3_._peg_._73

152. 11-methyl-3-oxo-dodecanoyl-ACP:NADP+ oxidoreductase (rxn05397_c), EC 1.1.1.0
   NADPH + H+ + 11-methyl-3-oxo-dodecanoyl-ACP => NADP + 11-methyl-3-hydroxy-dodecanoyl-ACP  (cytosol)

153. 11-methyl-3-hydroxy-dodecanoyl-ACP hydro-lyase (rxn05398_c), EC 4.2.1.0
   11-methyl-3-hydroxy-dodecanoyl-ACP => H2O + 11-methyl-trans-dodec-2-enoyl-ACP  (cytosol)

154. 11-methyl-trans-dodec-2-enoyl-ACP:NAD+ oxidoreductase (A-specific) (rxn05442_c), EC 1.3.1.0
   NADH + H+ + 11-methyl-trans-dodec-2-enoyl-ACP => NAD + 11-methyl-dodecanoyl-ACP  (cytosol)
   Genes: 1423771_._3_._peg_._79